A KEGG organism pathway
Organism: Malaciobacter canalis (Prokaryotes > Bacteria > Campylobacterota > Malaciobacter)
Derived from the reference map by orthology, which does not show that the pathway is active here.

[Reactions]
- 2-Hydroxymuconate <=> gamma-Oxalocrotonate (R03966, EC 5.3.2.6). Catalysed by 4-oxalocrotonate tautomerase: ACAN_1996.
- 2-Hydroxy-5-methyl-cis,cis-muconate <=> 2-Oxo-5-methyl-cis-muconate (R05389, EC 5.3.2.6). Catalysed by 4-oxalocrotonate tautomerase: ACAN_1996.
- Phenol => 4-Hydroxybenzoate. 4-Hydroxybenzoate <=> Phenol + CO2 (R01238, EC 4.1.1.61). Catalysed by flavin prenyltransferase: ubiX (ACAN_1685).

The pathway described above: Degradation of aromatic compounds - Malaciobacter canalis
KEGG pathway acaa01220
Class: Pathway map
